One subsystem of Genome-scale model of Yarrowia lipolytica W29 (Wheeldon-Lab/iyali26_gem), a genome-scale metabolic model of Yarrowia lipolytica: 11 reactions.

1. lignoceric acid transport, cell envelope-ER membrane
   lignoceric acid [endosome] <=> lignoceric acid [endosomal membrane]

2. cerotic acid transport, cell envelope-ER membrane
   cerotic acid [endosome] <=> cerotic acid [endosomal membrane]

3. zymosteryl palmitoleate transport, ER membrane-cell envelope
   zymosteryl palmitoleate [endosomal membrane] <=> zymosteryl palmitoleate [endosome]

4. zymosteryl oleate transport, ER membrane-cell envelope
   zymosteryl oleate [endosomal membrane] <=> zymosteryl oleate [endosome]

5. 1-phosphatidyl-1D-myo-inositol transport, ER membrane-cell envelope
   1-phosphatidyl-1D-myo-inositol [endosomal membrane] <=> 1-phosphatidyl-1D-myo-inositol [endosome]

6. phosphatidylcholine transport, ER membrane-cell envelope
   phosphatidylcholine [endosomal membrane] <=> phosphatidylcholine [endosome]

7. phosphatidylethanolamine transport, ER membrane-cell envelope
   phosphatidylethanolamine [endosomal membrane] <=> phosphatidylethanolamine [endosome]

8. phosphatidyl-L-serine transport, ER membrane-cell envelope
   phosphatidyl-L-serine [endosomal membrane] <=> phosphatidyl-L-serine [endosome]

9. phosphatidate transport, cell envelope-ER membrane
   phosphatidate [endosome] <=> phosphatidate [endosomal membrane]

10. 1-phosphatidyl-1D-myo-inositol 4-phosphate transport, cell envelope-ER membrane
   1-phosphatidyl-1D-myo-inositol 4-phosphate [endosome] <=> 1-phosphatidyl-1D-myo-inositol 4-phosphate [endosomal membrane]

11. 1-phosphatidyl-1D-myo-inositol 4,5-bisphosphate transport, cell envelope-ER membrane
   1-phosphatidyl-1D-myo-inositol 4,5-bisphosphate [endosome] <=> 1-phosphatidyl-1D-myo-inositol 4,5-bisphosphate [endosomal membrane]

Subsystem: Transport, ER membrane to cell envelope